Organism: Mus musculus
Category: Metabolic
Propagated by homology from PW034484

Description:
A triglyceride (TG, triacylglycerol, TAG, or triacylglyceride) is an ester derived from glycerol and three fatty acids. Triglycerides are the main constituents of body fat in humans and other animals, as well as vegetable fat. They are also present in the blood to enable the bidirectional transference of adipose fat and blood glucose from the liver, and are a major component of human skin oils. (Wikipedia) De novo biosynthesis of triglycerides is also known as the phosphatidic acid pathway, and it is mainly associated with the liver and adipose tissue. All membrane-localized enzymes are coloured dark green in the image. First, dihydroxyacetone phosphate (or glycerone phosphate) from glycolysis is used by the cytosolic enzyme glycerol-3-phosphate dehydrogenase [NAD(+)] to synthesize sn-glycerol 3-phosphate. Second, the mitochondrial outer membrane enzyme glycerol-3-phosphate acyltransferase esterifies an acyl-group to the sn-1 position of sn-glycerol 3-phosphate to form 1-acyl-sn-glycerol 3-phosphate (lysophosphatidic acid or LPA). The next three steps are localized to the endoplasmic reticulum membrane. The enzyme 1-acyl-sn-glycerol-3-phosphate acyltransferase converts LPA into phosphatidic acid (1,2-diacyl-sn-glycerol 3-phosphate) by esterifying an acyl-group to the sn-2 position of the glycerol backbone. Next, magnesium-dependent phosphatidate phosphatase catalyzes the conversion of phosphatidic acid into diacylglycerol. Last, the enzyme diacylglycerol O-acyltransferase synthesizes triacylglycerol from diacylglycerol and a fatty acyl-CoA.

Reactions among these elements:
1. Dihydroxyacetone phosphate + NADH => Glycerol 3-phosphate + NAD; catalyst: Glycerol-3-phosphate dehydrogenase [NAD(+)], cytoplasmic (Gpd1)
2. Nonadecanoyl-CoA + Glycerol 3-phosphate => Coenzyme A + LysoPA(19:0/0:0); catalyst: Glycerol-3-phosphate acyltransferase (Gpam), glycerol-3-phosphate acyltransferase
3. LysoPA(19:0/0:0) + Isotetracosanoyl-CoA => Coenzyme A + PA(19:0/i-24:0); catalyst: 1-Acyl-sn-glycerol-3-phosphate acyltransferase (Agpat2)
4. PA(19:0/i-24:0) + Water => DG(19:0/i-24:0/0:0) + Phosphate; catalyst: Phosphatidate phosphatase (Lpin1)
5. DG(19:0/i-24:0/0:0) + Docosanoyl-CoA => TG(19:0/i-24:0/22:0) + Coenzyme A; catalyst: Diacylglycerol O-acyltransferase

Proteins:
Glycerol-3-phosphate dehydrogenase [NAD(+)], cytoplasmic (Gpd1, P13707); Glycerol-3-phosphate dehydrogenase [NAD(+)], cytoplasmic (Gpd1, Q5DTS5); Glycerol-3-phosphate acyltransferase; 1-acyl-sn-glycerol-3-phosphate acyltransferase

Genes in the diagram:
Gpam, Agpat1, Lpin1, Dgat1

Metabolites:
Coenzyme A; DG(19:0/i-24:0/0:0); Dihydroxyacetone phosphate; Docosanoyl-CoA; Glycerol 3-phosphate; Hydrogen Ion; Isotetracosanoyl-CoA; LysoPA(19:0/0:0); NAD; NADH; Nonadecanoyl-CoA; PA(19:0/i-24:0); Phosphate; TG(19:0/i-24:0/22:0); Water

Pathway: De Novo Triacylglycerol Biosynthesis TG(19:0/i-24:0/22:0) (PW142156)